Lactobacillus rhamnosus LMS2-1 (Tjmoutinho/Lactobacillus): Citrate cycle (TCA cycle)
Organism: Lacticaseibacillus rhamnosus
3 reactions and 2 genes.
The model file names no subsystems; reactions are grouped by the subsystem or pathway that their identifiers have in BiGG, VMH, KEGG or MetaCyc, so a group may be only a fragment of its pathway.

1. (S)-malate hydro-lyase (fumarate-forming), EC 4.2.1.2
   L-Malate ⇌ H2O + Fumarate  (cytosol)
   Genes: 525361_._3_._peg_._2605

2. 3-Carboxy-1-hydroxypropyl-ThPP:lipoamde, EC 1.2.4.2
   Lipoamide + 3-Carboxy-1-hydroxypropyl-ThPP ⇌ TPP + S-Succinyldihydrolipoamide  (cytosol)
   Genes: 525361_._3_._peg_._2065

3. 2-Oxoglutarate:Thiamin diphosphate 2-oxidoreductase(decarboxylating, EC 1.2.4.2
   2-Oxoglutarate + TPP + H+ → CO2 + 3-Carboxy-1-hydroxypropyl-ThPP  (cytosol)
   Genes: 525361_._3_._peg_._2065